Pathway: Pyrimidine metabolism - Bordetella pertussis Tohama I
KEGG pathway bpe00240
Organism: Bordetella pertussis Tohama I (Prokaryotes > Bacteria > Betaproteobacteria > Bordetella)
Projected from a reference pathway through KEGG orthologs, so not all of it need apply to this organism.
Class: Metabolism > Nucleotide metabolism

Pyrimidine deoxyribonucleotide biosynthesis, UDP => dTTP (module M00938, complete in this genome):
1. UDP => dUDP. dUDP + Thioredoxin disulfide + H2O <=> Thioredoxin + UDP (R02018, EC 1.17.4.1). Catalysed by ribonucleoside-diphosphate reductase alpha chain: nrdA (BP2983); ribonucleoside-diphosphate reductase beta chain: nrdB (BP2984).
2. dUDP <=> dUTP. ATP + dUDP <=> ADP + dUTP (R02331, EC 2.7.4.6). Catalysed by nucleoside-diphosphate kinase: ndk (BP2202).
3. dUTP => dUMP. dUTP + H2O <=> dUMP + Diphosphate (R02100, EC 3.6.1.23). Catalysed by dUTP diphosphatase: dut (BP2578).
4. dUMP => dTMP. dUMP + 5,10-Methylenetetrahydrofolate <=> Dihydrofolate + dTMP (R02101, EC 2.1.1.45). Catalysed by thymidylate synthase: BP3154.
5. dTMP => dTDP. ATP + dTMP <=> ADP + dTDP (R02094, EC 2.7.4.9). Catalysed by dTMP kinase: tmk (BP1847).
6. dTDP <=> dTTP. ATP + dTDP <=> ADP + dTTP (R02093, EC 2.7.4.6). Catalysed by nucleoside-diphosphate kinase: ndk.

Pyrimidine ribonucleotide biosynthesis, UMP => UDP/UTP,CDP/CTP (module M00052, complete in this genome):
1. UMP <=> UDP. ATP + UMP <=> ADP + UDP (R00158, EC 2.7.4.22). Catalysed by uridylate kinase: pyrH (BP1421).
2. UDP <=> UTP. ATP + UDP <=> ADP + UTP (R00156, EC 2.7.4.6). Catalysed by nucleoside-diphosphate kinase: ndk.
3. UTP => CTP. ATP + UTP + Ammonia <=> ADP + Orthophosphate + CTP (R00571, EC 6.3.4.2). Catalysed by CTP synthase: pyrG (BP2389). Alternatively: ATP + UTP + L-Glutamine + H2O <=> ADP + Orthophosphate + CTP + L-Glutamate (R00573, EC 6.3.4.2). Catalysed by CTP synthase: pyrG.
4. CTP <=> CDP. ATP + CDP <=> ADP + CTP (R00570, EC 2.7.4.6). Catalysed by nucleoside-diphosphate kinase: ndk.

Deoxyribonucleotide biosynthesis, ADP/GDP/CDP/UDP => dATP/dGTP/dCTP/dUTP (module M00053, complete in this genome):
1. ADP => dADP. dADP + Thioredoxin disulfide + H2O <=> Thioredoxin + ADP (R02017, EC 1.17.4.1). Catalysed by ribonucleoside-diphosphate reductase alpha chain: nrdA; ribonucleoside-diphosphate reductase beta chain: nrdB.
2. dADP => dATP. ATP + dADP <=> ADP + dATP (R01137, EC 2.7.4.6). Catalysed by nucleoside-diphosphate kinase: ndk.
3. New starting compound: GDP => dGDP. dGDP + Thioredoxin disulfide + H2O <=> GDP + Thioredoxin (R02019, EC 1.17.4.1). Catalysed by ribonucleoside-diphosphate reductase alpha chain: nrdA; ribonucleoside-diphosphate reductase beta chain: nrdB.
4. dGDP => dGTP. ATP + dGDP <=> ADP + dGTP (R01857, EC 2.7.4.6). Catalysed by nucleoside-diphosphate kinase: ndk.
5. New starting compound: CDP => dCDP. dCDP + Thioredoxin disulfide + H2O <=> Thioredoxin + CDP (R02024, EC 1.17.4.1). Catalysed by ribonucleoside-diphosphate reductase alpha chain: nrdA; ribonucleoside-diphosphate reductase beta chain: nrdB.
6. dCDP <=> dCTP. ATP + dCDP <=> ADP + dCTP (R02326, EC 2.7.4.6). Catalysed by nucleoside-diphosphate kinase: ndk.
7. New starting compound: UDP => dUDP. Reaction R02018 (nrdA, nrdB), as in step 1 of module M00938.
8. dUDP <=> dUTP. Reaction R02331 (ndk), as in step 2 of module M00938.

De novo pyrimidine biosynthesis, glutamine (+ PRPP) => UMP (module M00051, partly present):
1. L-Glutamine => Carbamoyl phosphate. 2 ATP + L-Glutamine + HCO3- + H2O <=> 2 ADP + Orthophosphate + L-Glutamate + Carbamoyl phosphate (R00575, EC 6.3.5.5). Catalysed by carbamoyl-phosphate synthase large subunit: carB (BP1453); carbamoyl-phosphate synthase small subunit: carA (BP1452).
2. Carbamoyl phosphate => N-Carbamoyl-L-aspartate. Carbamoyl phosphate + L-Aspartate <=> Orthophosphate + N-Carbamoyl-L-aspartate (R01397, EC 2.1.3.2). Catalysed by aspartate carbamoyltransferase catalytic subunit: pyrB (BP2562), pyrB (BP0321).
3. N-Carbamoyl-L-aspartate <=> (S)-Dihydroorotate. (S)-Dihydroorotate + H2O <=> N-Carbamoyl-L-aspartate (R01993, EC 3.5.2.3). Catalysed by dihydroorotase: pyrC (BP0322), pyrC (BP3035).
4. (S)-Dihydroorotate <=> Orotate. (S)-Dihydroorotate + Quinone <=> Orotate + Hydroquinone (R01868, EC 1.3.5.2). Catalysed by dihydroorotate dehydrogenase: pyrD (BP3442).
5. Orotate + 5-Phospho-alpha-D-ribose 1-diphosphate <=> Orotidine 5'-phosphate. Orotidine 5'-phosphate + Diphosphate <=> Orotate + 5-Phospho-alpha-D-ribose 1-diphosphate (R01870, EC 2.4.2.10). Catalysed by orotate phosphoribosyltransferase: pyrE (BP0370).
6. Orotidine 5'-phosphate => UMP. Orotidine 5'-phosphate <=> UMP + CO2 (R00965, EC 4.1.1.23). Catalysed by orotidine-5'-phosphate decarboxylase: pyrF (BP3490).

Pyrimidine degradation, uracil => 3-hydroxypropanoate (module M00939, partly present):
1. Uracil => (Z)-3-Ureidoacrylate peracid. Reaction R09936. No gene is listed for this step.
2. (Z)-3-Ureidoacrylate peracid => (Z)-3-Peroxyaminoacrylate. (Z)-3-Ureidoacrylate peracid + H2O <=> (Z)-3-Peroxyaminoacrylate + Carbamate (R09947, EC 3.5.1.110). Catalysed by ureidoacrylate peracid hydrolase: BP2971.
3. (Z)-3-Peroxyaminoacrylate <=> Aminoacrylate (R09982). Catalysed by aminoacrylate peracid reductase: BP1935.
4. Aminoacrylate => 3-Oxopropanoate. Aminoacrylate + H2O <=> 3-Oxopropanoate + Ammonia (R09983, EC 3.5.1.-). Catalysed by aminoacrylate hydrolase: bioH (BP1921).
5. 3-Oxopropanoate => 3-Hydroxypropanoate. 3-Hydroxypropanoate + NADP+ <=> 3-Oxopropanoate + NADPH + H+ (R09289, EC 1.1.1.-). Catalysed by 3-hydroxypropanoate dehydrogenase: BP1241.

Further reactions:
3-Ureidopropionate => beta-Alanine. 3-Ureidopropionate + H2O <=> beta-Alanine + CO2 + Ammonia (R00905, EC 3.5.1.6). Catalysed by beta-ureidopropionase / N-carbamoyl-L-amino-acid hydrolase: amaB (BP1859), BP2301.
(R)-3-Ureidoisobutyrate => (R)-3-Amino-2-methylpropanoate. (R)-3-Ureidoisobutyrate + H2O <=> (R)-3-Amino-2-methylpropanoate + CO2 + Ammonia (R04666, EC 3.5.1.6). Catalysed by beta-ureidopropionase / N-carbamoyl-L-amino-acid hydrolase: amaB, BP2301.
Uracil => UMP. UMP + Diphosphate <=> Uracil + 5-Phospho-alpha-D-ribose 1-diphosphate (R00966, EC 2.4.2.9). Catalysed by uracil phosphoribosyltransferase: upp (BP1052).
UMP => Uridine. UMP + H2O <=> Uridine + Orthophosphate (R00963, EC 3.1.3.5). Catalysed by 5'-nucleotidase: BP0294; 5'/3'-nucleotidase: surE (BP1719).
dUMP => dUDP. ATP + dUMP <=> ADP + dUDP (R02098, EC 2.7.4.9). Catalysed by dTMP kinase: tmk.
dUMP => Deoxyuridine. dUMP + H2O <=> Deoxyuridine + Orthophosphate (R02102, EC 3.1.3.5). Catalysed by 5'-nucleotidase: BP0294; 5'/3'-nucleotidase: surE.
dTMP => Thymidine. dTMP + H2O <=> Thymidine + Orthophosphate (R01569, EC 3.1.3.5). Catalysed by 5'-nucleotidase: BP0294; 5'/3'-nucleotidase: surE.
dTTP => dTMP. dTTP + H2O <=> dTMP + Diphosphate (R11323, EC 3.6.1.-). Catalysed by nucleoside triphosphate pyrophosphatase: BP2314.
Ureidoacrylate => Aminoacrylate + Carbamate. Ureidoacrylate + H2O <=> Aminoacrylate + Carbamate (R09980, EC 3.5.1.110). Catalysed by ureidoacrylate peracid hydrolase: BP2971.
UTP => UMP. UTP + H2O <=> UMP + Diphosphate (R00662, EC 3.6.1.-). Catalysed by nucleoside triphosphate pyrophosphatase: BP2314.
CTP => CMP. CTP + H2O <=> CMP + Diphosphate (R00515, EC 3.6.1.-). Catalysed by nucleoside triphosphate pyrophosphatase: BP2314.
CMP => Cytidine. CMP + H2O <=> Cytidine + Orthophosphate (R00511, EC 3.1.3.5). Catalysed by 5'-nucleotidase: BP0294; 5'/3'-nucleotidase: surE.
CMP <=> CDP. ATP + CMP <=> ADP + CDP (R00512, EC 2.7.4.25). Catalysed by CMP/dCMP kinase: cmk (BP0949).
dCMP => Deoxycytidine. dCMP + H2O <=> Deoxycytidine + Orthophosphate (R01664, EC 3.1.3.5). Catalysed by 5'-nucleotidase: BP0294; 5'/3'-nucleotidase: surE.
dCMP <=> dCDP. ATP + dCMP <=> ADP + dCDP (R01665, EC 2.7.4.25). Catalysed by CMP/dCMP kinase: cmk.
2'-Deoxy-5-hydroxymethylcytidine-5'-diphosphate => 2'-Deoxy-5-hydroxymethylcytidine-5'-triphosphate. 2'-Deoxy-5-hydroxymethylcytidine-5'-diphosphate + ATP <=> 2'-Deoxy-5-hydroxymethylcytidine-5'-triphosphate + ADP (R00139, EC 2.7.4.6). Catalysed by nucleoside-diphosphate kinase: ndk.
dCTP => dUTP. dCTP + H2O <=> dUTP + Ammonia (R02325, EC 3.5.4.13). Catalysed by dCTP deaminase: dcd (BP0185).
3'-UMP => Uridine. 3'-UMP + H2O <=> Uridine + Orthophosphate (R01877, EC 3.1.3.6). Catalysed by 5'/3'-nucleotidase: surE.
3'-CMP => Cytidine. 3'-CMP + H2O <=> Cytidine + Orthophosphate (R02370, EC 3.1.3.6). Catalysed by 5'/3'-nucleotidase: surE.

Modules complete in this genome:
Pyrimidine ribonucleotide biosynthesis, UMP => UDP/UTP,CDP/CTP (M00052)
Deoxyribonucleotide biosynthesis, ADP/GDP/CDP/UDP => dATP/dGTP/dCTP/dUTP (M00053)
Pyrimidine deoxyribonucleotide biosynthesis, UDP => dTTP (M00938)
